One subsystem of CS_La_W_Cu_mxalafor_bd_faeii_unbd (mkulyashov/20ZR_CS_GSM_model_mSystems), a genome-scale metabolic model of an organism or community that the file does not name: 4 reactions and 5 genes.
The model file names no subsystems; reactions are grouped by the subsystem or pathway that their identifiers have in BiGG, VMH, KEGG or MetaCyc, so a group may be only a fragment of its pathway.

1. 1-deoxy-d-xylulose-5-phosphate synthase, EC 2.2.1.7
   H+ + D-glyceraldehyde 3-phosphate + pyruvate => CO2 + 1-deoxy-D-xylulose 5-phosphate  (cytosol)
   Genes: MEALZ_1323 or MEALZ_3091

2. 1-deoxy-d-xylulose 5-phosphate reductoisomerase, EC 1.1.1.267
   H+ + NADPH + 1-deoxy-D-xylulose 5-phosphate => NADP+ + 2-C-methyl-D-erythritol-4-phosphate  (cytosol)
   Genes: MEALZ_2956

3. 4-diphosphocytidyl-2-C-methyl-d-erythritol kinase, EC 2.7.1.148
   ATP + 4-(cytidine 5'-diphospho)-2-C-methyl-D-erythritol => H+ + ADP + 2-phospho-4-(cytidine 5'-diphospho)-2-C-methyl-D-erythritol  (cytosol)
   Genes: MEALZ_3370

4. 4-hydroxy-3-methylbut-2-en-1-yl diphosphate synthase, EC 1.17.4.3
   2-C-methyl-D-erythritol-2,4-cyclodiphosphate + 2 a reduced ferredoxin => H2O + 3 H+ + 2 an oxidized ferredoxin + 1-hydroxy-2-methyl-2-(E)-butenyl 4-diphosphate  (cytosol)
   Genes: MEALZ_1706

Subsystem: Biosynthesis of steroids